One subsystem of 2702.452 (emmamglass/bacterialvaginosis_interactions), a genome-scale metabolic model of Gardnerella vaginalis: 5 reactions and 8 genes.
The model file names no subsystems; reactions are grouped by the subsystem or pathway that their identifiers have in BiGG, VMH, KEGG or MetaCyc, so a group may be only a fragment of its pathway.
The model names genes by KEGG entries, such as con:TQ29_09885. These are probably homologs, not this organism's own genes.

1. 4-epimerase, EC 5.1.3.2
   UDP-glucose <-> UDP-galactose  (cytosol)
   Genes: con:TQ29_09885 or gva:HMPREF0424_1119

2. UDP-D-galactopyranose furanomutase, EC 5.4.99.9
   UDP-galactose <-> UDP-D-galacto-1,4-furanose  (cytosol)
   Genes: lacy:A4V08_23345 or gvg:HMPREF0421_20414

3. UDPglucose:alpha-D-galactose-1-phosphate uridylyltransferase, EC 2.7.7.12
   D-Galactose 1-phosphate + UDP-glucose <-> UDP-galactose + Glucose-1-phosphate  (cytosol)
   Genes: gvg:HMPREF0421_21097

4. Sucrose Alpha-Glucohydrolase, EC 3.2.1.10, 3.2.1.20, 3.2.1.26
   Sucrose + H2O <-> D-Fructose + ALPHA-D-GLUCOSE  (cytosol)
   Genes: gvh:HMPREF9231_0082 or gwc:GWCH70_0704

5. Lactose galactohydrolase, EC 3.2.1.108
   beta-Lactose + H2O <-> beta D-Galactose + ALPHA-D-GLUCOSE  (cytosol)
   Genes: lrs:PX52LOC_03356

Subsystem: Galactose metabolism